One subsystem of 1262876.0 (lanl/friendlyNets), a genome-scale metabolic model of Eggerthella sp. CAG:298: 9 reactions and 5 genes.
The model file names no subsystems; reactions are grouped by the subsystem or pathway that their identifiers have in BiGG, VMH, KEGG or MetaCyc, so a group may be only a fragment of its pathway.

1. D-ribulose 5-phosphate formate-lyase (L-3,4-dihydroxybutan-2-one 4-phosphate-forming), EC 4.1.99.12
   D-Ribulose5-phosphate => Formate + 3-4-dihydroxy-2-butanone4-phosphate + H+  (cytosol)
   Genes: CDD59224.1

2. 5-amino-6-(D-ribitylamino)uracil butanedionetransferase, EC 2.5.1.78
   4--1-D-Ribitylamino-5-aminouracil + 3-4-dihydroxy-2-butanone4-phosphate => 6-7-Dimethyl-8--1-D-ribityllumazine + 2 H2O + Phosphate + H+  (cytosol)
   Genes: CDD59225.1

3. 6,7-Dimethyl-8-(1-D-ribityl)lumazine:6,7-dimethyl-8-(1-D-ribityl)lumazine 2,3-butanediyltransferase, EC 2.5.1.9
   H+ + 2 6-7-Dimethyl-8--1-D-ribityllumazine => Riboflavin + 4--1-D-Ribitylamino-5-aminouracil  (cytosol)
   Genes: CDD59223.1

4. ATP:riboflavin 5'-phosphotransferase, EC 2.7.1.26
   Riboflavin + ATP => FMN + ADP + H+  (cytosol)
   Genes: CDD59428.1

5. ATP:FMN adenylyltransferase, EC 2.7.7.2
   ATP + FMN => PPi + FAD  (cytosol)
   Genes: CDD59428.1

6. GTP 7,8-8,9-dihydrolase (diphosphate-forming), EC 3.5.4.25
   GTP + 3 H2O => 2,5-Diamino-6-(5'-phosphoribosylamino)-4-pyrimidineone + PPi + Formate + 3 H+  (cytosol)
   Genes: CDD59224.1

7. 2,5-Diamino-6-hydroxy-4-(5-phosphoribosylamino)-pyrimidine 2-aminohydrolase, EC 3.5.4.26
   H2O + H+ + 2,5-Diamino-6-(5'-phosphoribosylamino)-4-pyrimidineone => 5-Amino-6--5-phosphoribosylaminouracil + NH3  (cytosol)
   Genes: CDD59222.1

8. 5-amino-6-(5-phosphoribitylamino)uracil:NADP+ 1'-oxidoreductase, EC 1.1.1.193
   5-Amino-6--5-phosphoribitylaminouracil + NADP <=> NADPH + H+ + 5-Amino-6--5-phosphoribosylaminouracil  (cytosol)
   Genes: CDD59222.1

9. 2,5-diamino-6-ribitylamino-4(3H)-pyrimidinone 5'-phosphate deaminase, EC 3.5.4.-
   2,5-diamino-6-ribitylamino-4(3H)-pyrimidinone 5'-phosphate + H2O + H+ => NH3 + 5-Amino-6--5-phosphoribitylaminouracil  (cytosol)
   Genes: CDD59222.1

Subsystem: Riboflavin metabolism